blankName (QuantitativeBiology/ai-hackathon-humangem): Vitamin B12 metabolism
Organism: Homo sapiens
4 reactions and 2 genes.

1. MAR08613
   2 aquacob(III)alamin + NADH → 2 cob(II)alamin + H+ + 2 H2O + NAD+  (cytosol)

2. Methionine Synthase, EC 2.1.1.13
   cob(II)alamin + SAM → SAH + Methylcobalamin  (cytosol)
   Evidence: PMID 10377254

3. ATP:cob(I)alamin Co-beta-adenosyltransferase, EC 2.5.1.17
   cob(II)alamin + NADH ⇌ cob(I)alamin + H+ + NAD+  (mitochondria)
   Genes: MMAB or MMAA

4. ATP:cob(I)alamin Co-beta-adenosyltransferase, EC 2.5.1.17
   ATP + cob(I)alamin + H+ ⇌ cobamide-coenzyme + triphosphate  (mitochondria)
   Genes: MMAB or MMAA

Genes: MMAB, MMAA